SRR9206290.asm1 (Gibbons-Lab/2021_microbiome_course_data): Transport, Inner Membrane (part 2 of 2)
Organism: an organism or community that the file does not name
223 reactions and 83 genes.
The model file names no subsystems; reactions are grouped by the subsystem or pathway that their identifiers have in BiGG, VMH, KEGG or MetaCyc, so a group may be only a fragment of its pathway.

123. Phosphatidate transport via ABC system (n-C14:1, periplasm)
   ATP [cytosol] + H2O [cytosol] + 1,2-ditetradec-7-enoyl-sn-glycerol 3-phosphate [cytosol] => ADP [cytosol] + H+ [cytosol] + 1,2-ditetradec-7-enoyl-sn-glycerol 3-phosphate [periplasm] + Phosphate [cytosol]
   Genes: k141_113_28

124. Phosphatidate transport via ABC system (n-C16:0, periplasm)
   ATP [cytosol] + H2O [cytosol] + 1,2-dihexadecanoyl-sn-glycerol 3-phosphate [cytosol] => ADP [cytosol] + H+ [cytosol] + 1,2-dihexadecanoyl-sn-glycerol 3-phosphate [periplasm] + Phosphate [cytosol]
   Genes: k141_113_28

125. Phosphatidate transport via ABC system (n-C16:1, periplasm)
   ATP [cytosol] + H2O [cytosol] + 1,2-dihexadec-9-enoyl-sn-glycerol 3-phosphate [cytosol] => ADP [cytosol] + H+ [cytosol] + 1,2-dihexadec-9-enoyl-sn-glycerol 3-phosphate [periplasm] + Phosphate [cytosol]
   Genes: k141_113_28

126. Phosphatidate transport via ABC system (n-C18:0, periplasm)
   ATP [cytosol] + H2O [cytosol] + 1,2-dioctadecanoyl-sn-glycerol 3-phosphate [cytosol] => ADP [cytosol] + H+ [cytosol] + 1,2-dioctadecanoyl-sn-glycerol 3-phosphate [periplasm] + Phosphate [cytosol]
   Genes: k141_113_28

127. Phosphatidate transport via ABC system (n-C18:1, periplasm)
   ATP [cytosol] + H2O [cytosol] + 1,2-dioctadec-11-enoyl-sn-glycerol 3-phosphate [cytosol] => ADP [cytosol] + H+ [cytosol] + 1,2-dioctadec-11-enoyl-sn-glycerol 3-phosphate [periplasm] + Phosphate [cytosol]
   Genes: k141_113_28

128. Phosphatidylethanolamine transport via ABC system (n-C12:0, periplasm)
   ATP [cytosol] + H2O [cytosol] + Phosphatidylethanolamine (didodecanoyl, n-C12:0) [cytosol] => ADP [cytosol] + H+ [cytosol] + Phosphatidylethanolamine (didodecanoyl, n-C12:0) [periplasm] + Phosphate [cytosol]
   Genes: k141_113_28

129. Phosphatidylethanolamine transport via ABC system (n-C14:0, periplasm)
   ATP [cytosol] + H2O [cytosol] + Phosphatidylethanolamine (ditetradecanoyl, n-C14:0) [cytosol] => ADP [cytosol] + H+ [cytosol] + Phosphatidylethanolamine (ditetradecanoyl, n-C14:0) [periplasm] + Phosphate [cytosol]
   Genes: k141_113_28

130. Phosphatidylethanolamine transport via ABC system (n-C14:1, periplasm)
   ATP [cytosol] + H2O [cytosol] + Phosphatidylethanolamine (ditetradec-7-enoyl, n-C14:1) [cytosol] => ADP [cytosol] + H+ [cytosol] + Phosphatidylethanolamine (ditetradec-7-enoyl, n-C14:1) [periplasm] + Phosphate [cytosol]
   Genes: k141_113_28

131. Phosphatidylethanolamine transport via ABC system (n-C16:0, periplasm)
   ATP [cytosol] + H2O [cytosol] + Phosphatidylethanolamine (dihexadecanoyl, n-C16:0) [cytosol] => ADP [cytosol] + H+ [cytosol] + Phosphatidylethanolamine (dihexadecanoyl, n-C16:0) [periplasm] + Phosphate [cytosol]
   Genes: k141_113_28

132. Phosphatidylethanolamine transport via ABC system (n-C16:1, periplasm)
   ATP [cytosol] + H2O [cytosol] + Phosphatidylethanolamine (dihexadec-9enoyl, n-C16:1) [cytosol] => ADP [cytosol] + H+ [cytosol] + Phosphatidylethanolamine (dihexadec-9enoyl, n-C16:1) [periplasm] + Phosphate [cytosol]
   Genes: k141_113_28

133. Phosphatidylethanolamine transport via ABC system (n-C18:0, periplasm)
   ATP [cytosol] + H2O [cytosol] + Phosphatidylethanolamine (dioctadecanoyl, n-C18:0) [cytosol] => ADP [cytosol] + H+ [cytosol] + Phosphatidylethanolamine (dioctadecanoyl, n-C18:0) [periplasm] + Phosphate [cytosol]
   Genes: k141_113_28

134. Phosphatidylethanolamine transport via ABC system (n-C18:1, periplasm)
   ATP [cytosol] + H2O [cytosol] + Phosphatidylethanolamine (dioctadec-11-enoyl, n-C18:1) [cytosol] => ADP [cytosol] + H+ [cytosol] + Phosphatidylethanolamine (dioctadec-11-enoyl, n-C18:1) [periplasm] + Phosphate [cytosol]
   Genes: k141_113_28

135. Phosphatidylglycerol transport via ABC system (n-C12:0, periplasm)
   ATP [cytosol] + H2O [cytosol] + Phosphatidylglycerol (didodecanoyl, n-C12:0) [cytosol] => ADP [cytosol] + H+ [cytosol] + Phosphatidylglycerol (didodecanoyl, n-C12:0) [periplasm] + Phosphate [cytosol]
   Genes: k141_113_28

136. Phosphatidylglycerol transport via ABC system (n-C14:0, periplasm)
   ATP [cytosol] + H2O [cytosol] + Phosphatidylglycerol (ditetradecanoyl, n-C14:0) [cytosol] => ADP [cytosol] + H+ [cytosol] + Phosphatidylglycerol (ditetradecanoyl, n-C14:0) [periplasm] + Phosphate [cytosol]
   Genes: k141_113_28

137. Phosphatidylglycerol transport via ABC system (n-C14:1, periplasm)
   ATP [cytosol] + H2O [cytosol] + Phosphatidylglycerol (ditetradec-7-enoyl, n-C14:1) [cytosol] => ADP [cytosol] + H+ [cytosol] + Phosphatidylglycerol (ditetradec-7-enoyl, n-C14:1) [periplasm] + Phosphate [cytosol]
   Genes: k141_113_28

138. Phosphatidylglycerol transport via ABC system (n-C16:0, periplasm)
   ATP [cytosol] + H2O [cytosol] + Phosphatidylglycerol (dihexadecanoyl, n-C16:0) [cytosol] => ADP [cytosol] + H+ [cytosol] + Phosphatidylglycerol (dihexadecanoyl, n-C16:0) [periplasm] + Phosphate [cytosol]
   Genes: k141_113_28

139. Phosphatidylglycerol transport via ABC system (n-C16:1, periplasm)
   ATP [cytosol] + H2O [cytosol] + Phosphatidylglycerol (dihexadec-9-enoyl, n-C16:1) [cytosol] => ADP [cytosol] + H+ [cytosol] + Phosphatidylglycerol (dihexadec-9-enoyl, n-C16:1) [periplasm] + Phosphate [cytosol]
   Genes: k141_113_28

140. Phosphatidylglycerol transport via ABC system (n-C18:0, periplasm)
   ATP [cytosol] + H2O [cytosol] + Phosphatidylglycerol (dioctadecanoyl, n-C18:0) [cytosol] => ADP [cytosol] + H+ [cytosol] + Phosphatidylglycerol (dioctadecanoyl, n-C18:0) [periplasm] + Phosphate [cytosol]
   Genes: k141_113_28

141. Phosphatidylglycerol transport via ABC system (n-C18:1, periplasm)
   ATP [cytosol] + H2O [cytosol] + Phosphatidylglycerol (dioctadec-11-enoyl, n-C18:1) [cytosol] => ADP [cytosol] + H+ [cytosol] + Phosphatidylglycerol (dioctadec-11-enoyl, n-C18:1) [periplasm] + Phosphate [cytosol]
   Genes: k141_113_28

142. Phosphatidylglycerophosphate transport via ABC system (n-C12:0, periplasm)
   ATP [cytosol] + H2O [cytosol] + Phosphatidylglycerophosphate (didodecanoyl, n-C12:0) [cytosol] => ADP [cytosol] + H+ [cytosol] + Phosphatidylglycerophosphate (didodecanoyl, n-C12:0) [periplasm] + Phosphate [cytosol]
   Genes: k141_113_28

143. Phosphatidylglycerophosphate transport via ABC system (n-C14:0, periplasm)
   ATP [cytosol] + H2O [cytosol] + Phosphatidylglycerophosphate (ditetradecanoyl, n-C14:0) [cytosol] => ADP [cytosol] + H+ [cytosol] + Phosphatidylglycerophosphate (ditetradecanoyl, n-C14:0) [periplasm] + Phosphate [cytosol]
   Genes: k141_113_28

144. Phosphatidylglycerophosphate transport via ABC system (n-C14:1, periplasm)
   ATP [cytosol] + H2O [cytosol] + Phosphatidylglycerophosphate (ditetradec-7-enoyl, n-C14:1) [cytosol] => ADP [cytosol] + H+ [cytosol] + Phosphatidylglycerophosphate (ditetradec-7-enoyl, n-C14:1) [periplasm] + Phosphate [cytosol]
   Genes: k141_113_28

145. Phosphatidylglycerophosphate transport via ABC system (n-C16:0, periplasm)
   ATP [cytosol] + H2O [cytosol] + Phosphatidylglycerophosphate (dihexadecanoyl, n-C16:0) [cytosol] => ADP [cytosol] + H+ [cytosol] + Phosphatidylglycerophosphate (dihexadecanoyl, n-C16:0) [periplasm] + Phosphate [cytosol]
   Genes: k141_113_28

146. Phosphatidylglycerophosphate transport via ABC system (n-C16:1, periplasm)
   ATP [cytosol] + H2O [cytosol] + Phosphatidylglycerophosphate (dihexadec-9-enoyl, n-C16:1) [cytosol] => ADP [cytosol] + H+ [cytosol] + Phosphatidylglycerophosphate (dihexadec-9-enoyl, n-C16:1) [periplasm] + Phosphate [cytosol]
   Genes: k141_113_28

147. Phosphatidylglycerophosphate transport via ABC system (n-C18:0, periplasm)
   ATP [cytosol] + H2O [cytosol] + Phosphatidylglycerophosphate (dioctadecanoyl, n-C18:0) [cytosol] => ADP [cytosol] + H+ [cytosol] + Phosphatidylglycerophosphate (dioctadecanoyl, n-C18:0) [periplasm] + Phosphate [cytosol]
   Genes: k141_113_28

148. Phosphatidylglycerophosphate transport via ABC system (n-C18:1, periplasm)
   ATP [cytosol] + H2O [cytosol] + Phosphatidylglycerophosphate (dioctadec-11-enoyl, n-C18:1) [cytosol] => ADP [cytosol] + H+ [cytosol] + Phosphatidylglycerophosphate (dioctadec-11-enoyl, n-C18:1) [periplasm] + Phosphate [cytosol]
   Genes: k141_113_28

149. Phosphate transport in via three Na+ symporter (periplasm)
   3 Sodium [periplasm] + Phosphate [periplasm] => 3 Sodium [cytosol] + Phosphate [cytosol]
   Genes: k141_22_13

150. Inorganic diphosphatase (one proton translocation) (periplasm), EC 3.6.1.1
   H2O [cytosol] + Diphosphate [cytosol] => H+ [periplasm] + 2 Phosphate [cytosol]
   Genes: k141_113_2

151. L-Prolinylglycine (Pro-Gly) transport via ABC system (periplasm)
   ATP [cytosol] + H2O [cytosol] + L-Prolinylglycine [periplasm] => ADP [cytosol] + H+ [cytosol] + Phosphate [cytosol] + L-Prolinylglycine [cytosol]
   Genes: k141_46_138

152. L-proline transport via ABC system (periplasm)
   ATP [cytosol] + H2O [cytosol] + L-Proline [periplasm] => ADP [cytosol] + H+ [cytosol] + Phosphate [cytosol] + L-Proline [cytosol]
   Genes: k141_28_8 or k141_37_298 or k141_48_5 or (k141_48_5 and k141_48_6) or (k141_48_5 and k141_48_6 and k141_48_7)

153. Putrescine transport via ABC system (periplasm), EC 3.6.3.31
   ATP [cytosol] + H2O [cytosol] + Putrescine [periplasm] => ADP [cytosol] + H+ [cytosol] + Phosphate [cytosol] + Putrescine [cytosol]
   Genes: k141_32_16 or (k141_124_32 and k141_32_18) or (k141_32_16 and k141_32_17) or (k141_32_16 and k141_32_18) or (k141_124_32 and k141_32_17 and k141_32_18) or (k141_32_16 and k141_32_17 and k141_32_18) or (k141_32_17 and k141_32_18 and k141_84_15)

154. P methyltoluene passive diffusion
   P-methyltoluene [periplasm] => P-methyltoluene [cytosol]

155. R 3 Hydroxyphenyl acid transport diffusion C100   periplasm
   3 Hydroxy 10 phenyldecanoic acid [periplasm] <=> 3 Hydroxy 10 phenyldecanoic acid [cytosol]

156. R 3 Hydroxyphenyl acid transport diffusion C50   periplasm
   3 Hydroxy 5 phenylpentanoic acic [periplasm] <=> 3 Hydroxy 5 phenylpentanoic acic [cytosol]

157. R 3 Hydroxyphenyl acid transport diffusion C60   periplasm
   3 Hydroxy 6 phenylhexanoic acid [periplasm] <=> 3 Hydroxy 6 phenylhexanoic acid [cytosol]

158. R 3 Hydroxyphenyl acid transport diffusion C70   periplasm
   3 Hydroxy 7 phenylheptanoic acid [periplasm] <=> 3 Hydroxy 7 phenylheptanoic acid [cytosol]

159. R 3 Hydroxyphenyl acid transport diffusion C80   periplasm
   3 Hydroxy 8 phenyloctanoic acid [periplasm] <=> 3 Hydroxy 8 phenyloctanoic acid [cytosol]

160. R 3 Hydroxyphenyl acid transport diffusion C90   periplasm
   3 Hydroxy 9 phenylnonanoic acid [periplasm] <=> 3 Hydroxy 9 phenylnonanoic acid [cytosol]

161. D-ribose transport via ABC system (periplasm), EC 3.6.3.17
   ATP [cytosol] + H2O [cytosol] + D-Ribose [periplasm] => ADP [cytosol] + H+ [cytosol] + Phosphate [cytosol] + D-Ribose [cytosol]
   Genes: k141_113_7 or k141_70_100 or k141_71_27

162. L-rhamnose transport via proton symport (periplasm)
   H+ [periplasm] + L-Rhamnose [periplasm] => H+ [cytosol] + L-Rhamnose [cytosol]
   Genes: k141_131_30

163. Salmochelin S4 transport via ABC system periplasm
   ATP [cytosol] + H2O [cytosol] + Salmochelin-S4 [cytosol] => ADP [cytosol] + H+ [cytosol] + Phosphate [cytosol] + Salmochelin-S4 [periplasm]
   Genes: k141_113_28

164. Sulfite transport via ABC system (periplasm)
   ATP [cytosol] + H2O [cytosol] + Sulfite [periplasm] => ADP [cytosol] + H+ [cytosol] + Phosphate [cytosol] + Sulfite [cytosol]
   Genes: k141_37_8

165. Sulfate transport via sodium symport
   Sodium [periplasm] + Sulfate [periplasm] => Sodium [cytosol] + Sulfate [cytosol]
   Genes: k141_71_3

166. Sucrose transport via PEP:Pyr  (periplasm)
   Phosphoenolpyruvate [cytosol] + Sucrose [periplasm] => Pyruvate [cytosol] + Sucrose 6-phosphate [cytosol]
   Genes: k141_102_42

167. D-tartrate transport via proton symport (3 H) (periplasm)
   3 H+ [periplasm] + D-tartrate [periplasm] => 3 H+ [cytosol] + D-tartrate [cytosol]
   Genes: k141_14_7

168. Thymidine transport in via proton symport (periplasm)
   H+ [periplasm] + Thymidine [periplasm] => H+ [cytosol] + Thymidine [cytosol]
   Genes: k141_106_196

169. L-threonine transport via ABC system (periplasm)
   ATP [cytosol] + H2O [cytosol] + L-Threonine [periplasm] => ADP [cytosol] + H+ [cytosol] + Phosphate [cytosol] + L-Threonine [cytosol]
   Genes: k141_37_6 or (k141_37_6 and k141_71_27)

170. Trinitrotoluene transport via diffusion  periplasm to cytosol  irreversible
   2 4 6 Trinitrotoluene [periplasm] => 2 4 6 Trinitrotoluene [cytosol]

171. Toluene transport via diffusion
   Toluene [periplasm] => Toluene [cytosol]

172. Trehalose transport via PEP:Pyr PTS (periplasm), EC 2.7.1.69
   Phosphoenolpyruvate [cytosol] + Trehalose [periplasm] => Pyruvate [cytosol] + Alpha,alpha'-Trehalose 6-phosphate [cytosol]
   Genes: k141_102_42

173. Tetracycline transport
   H+ [periplasm] + Tetracycline [periplasm] => H+ [cytosol] + Tetracycline [cytosol]

174. Uric acid transporter
   H+ [periplasm] + Urate [periplasm] => H+ [cytosol] + Urate [cytosol]
   Genes: k141_106_42

175. Uracil transport in via proton symport (periplasm)
   H+ [periplasm] + Uracil [periplasm] => H+ [cytosol] + Uracil [cytosol]
   Genes: k141_106_42 or k141_116_121

176. Urea transport via facilitate diffusion (periplasm)
   Urea [periplasm] <=> Urea [cytosol]
   Genes: k141_95_166

177. Uridine transport in via proton symport (periplasm)
   H+ [periplasm] + Uridine [periplasm] => H+ [cytosol] + Uridine [cytosol]
   Genes: k141_106_196

178. L-valine transport via ABC system (periplasm)
   ATP [cytosol] + H2O [cytosol] + L-Valine [periplasm] => ADP [cytosol] + H+ [cytosol] + Phosphate [cytosol] + L-Valine [cytosol]
   Genes: k141_28_8 or k141_37_6 or (k141_37_298 and k141_37_6) or (k141_37_6 and k141_71_27)

179. Xanthine transport in via proton symport (periplasm)
   H+ [periplasm] + Xanthine [periplasm] => H+ [cytosol] + Xanthine [cytosol]
   Genes: k141_106_42 or k141_116_121

180. Xanthosine transport via proton symport (periplasm)
   H+ [periplasm] + Xanthosine [periplasm] => H+ [cytosol] + Xanthosine [cytosol]
   Genes: k141_106_196

181. D-xylose transport in via proton symport (periplasm)
   H+ [periplasm] + D-Xylose [periplasm] => H+ [cytosol] + D-Xylose [cytosol]
   Genes: k141_106_132 or k141_46_435

182. 4-hydroxybenzoate transport out via antiporter
   4-Hydroxybenzoate [cytosol] + H+ [periplasm] => 4-Hydroxybenzoate [periplasm] + H+ [cytosol]
   Genes: k141_7_5

183. UHBZ1t LPAREN pp RPAREN
   4-Hydroxybenzoate [periplasm] + H+ [periplasm] => 4-Hydroxybenzoate [cytosol] + H+ [cytosol]

184. Autoinducer-2 ABC transporter
   ATP [cytosol] + H2O [cytosol] + (2R,4S)-2-methyl-2,3,3,4-tetrahydroxytetrahydrofuran [periplasm] => ADP [cytosol] + H+ [cytosol] + (2R,4S)-2-methyl-2,3,3,4-tetrahydroxytetrahydrofuran [cytosol] + Phosphate [cytosol]
   Genes: k141_71_27

185. Quorum signal AI-2 exporter
   (2R,4S)-2-methyl-2,3,3,4-tetrahydroxytetrahydrofuran [cytosol] => (2R,4S)-2-methyl-2,3,3,4-tetrahydroxytetrahydrofuran [periplasm]

186. L-arabinose transport via ABC system (periplasm), EC 3.6.3.17
   L-Arabinose [periplasm] + ATP [cytosol] + H2O [cytosol] => ADP [cytosol] + L-Arabinose [cytosol] + H+ [cytosol] + Phosphate [cytosol]
   Genes: k141_101_38 or k141_70_100

187. L-arabinose transport via proton antiport (periplasm)
   L-Arabinose [cytosol] + H+ [periplasm] => L-Arabinose [periplasm] + H+ [cytosol]
   Genes: k141_66_28

188. L-arabinose transport via proton symport (periplasm)
   L-Arabinose [periplasm] + H+ [periplasm] => L-Arabinose [cytosol] + H+ [cytosol]
   Genes: k141_98_94

189. Arsenate reversible transport via symport (periplasm)
   Arsenate [periplasm] + H+ [periplasm] => Arsenate [cytosol] + H+ [cytosol]
   Genes: k141_128_34

190. Arsenate transporter via sodium antiport (periplasm)
   Arsenate [cytosol] + Sodium [periplasm] => Arsenate [periplasm] + Sodium [cytosol]
   Genes: k141_46_426

191. Cadmium (Cd+2) transport out via proton antiport (periplasm)
   Cadmium [cytosol] + H+ [periplasm] + Potassium [periplasm] => Cadmium [periplasm] + H+ [cytosol] + Potassium [cytosol]
   Genes: k141_37_135 or (k141_116_127 and k141_70_96)

192. Ammonium transport out via K+ antiport (periplasm)
   Potassium [cytosol] + Ammonium [periplasm] => Potassium [periplasm] + Ammonium [cytosol]
   Genes: k141_71_8

193. Cobalt transport out via proton antiporter (periplasm)
   Co2+ [cytosol] + H+ [periplasm] + Potassium [periplasm] => Co2+ [periplasm] + H+ [cytosol] + Potassium [cytosol]
   Genes: k141_37_135 or (k141_116_127 and k141_70_96)

194. Iron(II) transport out via antiport (periplasm)
   Fe2+ [cytosol] + H+ [periplasm] + Potassium [periplasm] => Fe2+ [periplasm] + H+ [cytosol] + Potassium [cytosol]
   Genes: k141_37_135 or (k141_116_127 and k141_70_96)

195. Iron (II) transport via ABC system (GTP) (periplasm)
   Fe2+ [periplasm] + GTP [cytosol] + H2O [cytosol] => Fe2+ [cytosol] + GDP [cytosol] + H+ [cytosol] + Phosphate [cytosol]
   Genes: k141_121_130

196. H+/K+ gastric/non-gastric P-ATPase and ABC ATPase (periplasm), EC 3.6.3.10, 3.6.3.12
   ATP [cytosol] + H2O [cytosol] + Potassium [periplasm] => ADP [cytosol] + H+ [periplasm] + Potassium [cytosol] + Phosphate [cytosol]
   Genes: k141_51_1 and k141_51_2 and k141_51_3

197. Nickel transport out via antiport (periplasm)
   H+ [periplasm] + Potassium [periplasm] + Nickel [cytosol] => H+ [cytosol] + Potassium [cytosol] + Nickel [periplasm]
   Genes: k141_37_135 or (k141_116_127 and k141_70_96)

198. Zinc transport out via antiport (periplasm)
   H+ [periplasm] + Potassium [periplasm] + Zinc [cytosol] => H+ [cytosol] + Potassium [cytosol] + Zinc [periplasm]
   Genes: k141_37_135 or (k141_116_127 and k141_70_96)

199. D-carnitine transport via ABC system (periplasm)
   ATP [cytosol] + D-Carnitine [periplasm] + H2O [cytosol] => ADP [cytosol] + D-Carnitine [cytosol] + H+ [cytosol] + Phosphate [cytosol]
   Genes: (k141_48_5 and k141_48_6) or (k141_48_5 and k141_48_6 and k141_48_7)

200. L-carnitine/D-carnitine antiporter (periplasm)
   D-Carnitine [cytosol] + L-Carnitine [periplasm] => D-Carnitine [periplasm] + L-Carnitine [cytosol]

201. Chromate transport via ABC system (periplasm)
   ATP [cytosol] + Chromate [periplasm] + H2O [cytosol] => ADP [cytosol] + Chromate [cytosol] + H+ [cytosol] + Phosphate [cytosol]
   Genes: k141_37_8

202. Chromate transport out via proton antiport (cytoplasm to periplasm)
   Chromate [cytosol] + H+ [periplasm] => Chromate [periplasm] + H+ [cytosol]
   Genes: k141_109_10

203. L-cysteine export via ABC system (cytoplasm to periplasm), EC 3.6.3.21
   ATP [cytosol] + L-Cysteine [cytosol] + H2O [cytosol] => ADP [cytosol] + L-Cysteine [periplasm] + H+ [cytosol] + Phosphate [cytosol]
   Genes: k141_106_238 or k141_113_28 or (k141_106_238 and k141_15_29) or (k141_113_28 and k141_15_29) or (k141_15_29 and k141_32_1)

204. L-cysteine uptake via ABC system (periplasm), EC 3.6.3.21
   ATP [cytosol] + L-Cysteine [periplasm] + H2O [cytosol] => ADP [cytosol] + L-Cysteine [cytosol] + H+ [cytosol] + Phosphate [cytosol]
   Genes: k141_113_7

205. D-arabinose transport via ABC system (periplasm)
   D Arabinose [periplasm] + ATP [cytosol] + H2O [cytosol] => ADP [cytosol] + D Arabinose [cytosol] + H+ [cytosol] + Phosphate [cytosol]
   Genes: k141_101_38

206. D-arabinose transport via proton antiport (periplasm)
   D Arabinose [cytosol] + H+ [periplasm] => D Arabinose [periplasm] + H+ [cytosol]
   Genes: k141_66_28

207. D-arabinose transport via proton symport (periplasm)
   D Arabinose [periplasm] + H+ [periplasm] => D Arabinose [cytosol] + H+ [cytosol]
   Genes: k141_98_94

208. Glycine betaine transport via ABC system (periplasm)
   ATP [cytosol] + Glycine betaine [periplasm] + H2O [cytosol] => ADP [cytosol] + Glycine betaine [cytosol] + H+ [cytosol] + Phosphate [cytosol]
   Genes: k141_48_5 or (k141_48_5 and k141_48_6) or (k141_48_5 and k141_48_6 and k141_48_7)

209. Glycine betaine transport via proton antiport (periplasm)
   Glycine betaine [cytosol] + H+ [periplasm] => Glycine betaine [periplasm] + H+ [cytosol]

210. Glycine transport in via sodium symport (periplasm)
   Glycine [periplasm] + Sodium [periplasm] => Glycine [cytosol] + Sodium [cytosol]
   Genes: k141_106_39

211. Glycine transport via facillitated diffusion
   Glycine [cytosol] <=> Glycine [periplasm]
   Genes: k141_95_166

212. Glutathione export via ABC system (cytoplasm to periplasm)
   ATP [cytosol] + Reduced glutathione [cytosol] + H2O [cytosol] => ADP [cytosol] + Reduced glutathione [periplasm] + H+ [cytosol] + Phosphate [cytosol]
   Genes: k141_106_238 or k141_113_28 or (k141_106_238 and k141_15_29) or (k141_113_28 and k141_15_29) or (k141_15_29 and k141_32_1)

213. Reduced glutathione via ABC system (periplasm)
   ATP [cytosol] + Reduced glutathione [periplasm] + H2O [cytosol] => ADP [cytosol] + Reduced glutathione [cytosol] + H+ [cytosol] + Phosphate [cytosol]
   Genes: k141_105_2

214. L-lysine transport via ABC system (periplasm), EC 3.6.3.21
   ATP [cytosol] + H2O [cytosol] + L-Lysine [periplasm] => ADP [cytosol] + H+ [cytosol] + L-Lysine [cytosol] + Phosphate [cytosol]
   Genes: k141_113_7 or k141_37_8

215. L-lysine transport out via proton antiport (cytoplasm to periplasm)
   H+ [periplasm] + L-Lysine [cytosol] => H+ [cytosol] + L-Lysine [periplasm]
   Genes: k141_116_85

216. Melibiose transport in via symport (periplasm)
   H+ [periplasm] + Melibiose [periplasm] => H+ [cytosol] + Melibiose [cytosol]

217. Melibiose transport in via antiport (periplasm)
   H+ [periplasm] + Melibiose [cytosol] => H+ [cytosol] + Melibiose [periplasm]
   Genes: k141_66_28

218. Manganese transport in via permease (no H+)
   Manganese [cytosol] => Manganese [periplasm]
   Genes: k141_97_177

219. Manganese (Mn+2) transport in via proton symport (periplasm)
   H+ [periplasm] + Manganese [periplasm] => H+ [cytosol] + Manganese [cytosol]
   Genes: k141_102_59 or k141_23_14

220. Protoheme transport via ABC system  periplasm to cytosol
   ATP [cytosol] + H2O [cytosol] + Protoheme [periplasm] => ADP [cytosol] + H+ [cytosol] + Protoheme [cytosol] + Phosphate [cytosol]
   Genes: k141_37_245 and k141_70_37

221. Protoheme transport via ABC system (periplasm), EC 3.6.3.41
   ATP [cytosol] + H2O [cytosol] + Protoheme [cytosol] => ADP [cytosol] + H+ [cytosol] + Protoheme [periplasm] + Phosphate [cytosol]
   Genes: k141_105_2

222. Spermidine transport via ABC system (periplasm), EC 3.6.3.31
   ATP [cytosol] + H2O [cytosol] + Spermidine [periplasm] => ADP [cytosol] + H+ [cytosol] + Phosphate [cytosol] + Spermidine [cytosol]
   Genes: k141_32_16 or (k141_32_16 and k141_32_17) or (k141_32_16 and k141_32_18) or (k141_32_16 and k141_32_17 and k141_32_18)

223. Spermidine transport out via proton antiport (periplasm)
   H+ [periplasm] + Spermidine [cytosol] => H+ [cytosol] + Spermidine [periplasm]